KBase model GCF_000006725.1, a genome-scale metabolic model of Xylella fastidiosa 9a5c: subsystems with one or two reactions
The model file names no subsystems; reactions are grouped by the subsystem or pathway that their identifiers have in BiGG, VMH, KEGG or MetaCyc, so a group may be only a fragment of its pathway.

Cysteine Metabolism
1. Sulfate adenyltransferase (rxn09240_c0)
   H2O + ATP + GTP + Sulfate <-> Phosphate + PPi + GDP + H+ + APS  (cytosol)
   Genes: XF_RS06335 and XF_RS06340
2. O3-acetyl-L-serine:thiosulfate 2-amino-2-carboxyethyltransferase (reducing, L-cysteine-forming) (rxn05733_c0), EC 2.5.1.47, 2.5.1.49
   H2S2O3 + O-Acetyl-L-serine + trdrd -> Acetate + H+ + Sulfite + L-Cysteine + trdox  (cytosol)
   Genes: XF_RS03510 and XF_RS00530

Methane metabolism
1. ATP:D-fructose-6-phosphate 1-phosphotransferase (rxn00545_c0), EC 2.7.1.11
   ATP + D-fructose-6-phosphate <-> ADP + H+ + D-fructose-1,6-bisphosphate  (cytosol)
   Genes: XF_RS01160
2. D-fructose-1,6-bisphosphate D-glyceraldehyde-3-phosphate-lyase (glycerone-phosphate-forming) (rxn00786_c0), EC 4.1.2.13
   D-fructose-1,6-bisphosphate <-> Glycerone-phosphate + Glyceraldehyde3-phosphate  (cytosol)
   Genes: XF_RS03490

glycerol-3-phosphate to cytochrome bo oxidase electron transfer
1. sn-glycerol 3-phosphate:ubiquinone-8 oxidoreductase (rxn08556_c0), EC 1.1.5.3, 1.1.99.5
   Glycerol-3-phosphate + Ubiquinone-8 -> Glycerone-phosphate + Ubiquinol-8  (cytosol)
   Genes: XF_RS09840
2. anaerobic glycerol-3-phosphate dehydrogenase (rxn08558_c0), EC 1.1.5.3, 1.1.99.5
   Glycerol-3-phosphate + 2-Demethylmenaquinone 8 -> Glycerone-phosphate + 2-Demethylmenaquinol 8  (cytosol)
   Genes: XF_RS09840

Phenylalanine metabolism
1. 2-phenylacetamide amidohydrolase (rxn01843_c0), EC 3.5.1.4
   H2O + H+ + 2-Phenylacetamide <-> NH3 + PACT  (cytosol)
   Genes: XF_RS10570
2. L-Phenylalanine:2-oxoglutarate aminotransferase (rxn00493_c0), EC 2.6.1.1, 2.6.1.5, 2.6.1.57
   2-Oxoglutarate + L-Phenylalanine <-> L-Glutamate + Phenylpyruvate  (cytosol)
   Genes: XF_RS00150 or XF_RS09650 or XF_RS00150

Alternate Carbon Metabolism
1. Lactose galactohydrolase (rxn00816_c0), EC 3.2.1.108, 3.2.1.23
   H2O + LACT <-> D-Glucose + Galactose  (cytosol)
   Genes: XF_RS03550

superpathway of (Kdo)2-lipid A biosynthesis
1. D-arabinose-5-phosphate aldose-ketose-isomerase (rxn01117_c0), EC 5.3.1.13
   D-Arabinose5-phosphate <-> D-Ribulose5-phosphate  (cytosol)
   Genes: XF_RS05950

(aminomethyl)phosphonate degradation
1. diphosphate phosphohydrolase (rxn00001_c0), EC 3.6.1.1
   H2O + PPi -> 2 Phosphate + H+  (cytosol)
   Genes: XF_RS09390

Methionine Metabolism
1. L-Serine hydro-lyase (adding homocysteine) (rxn00953_c0), EC 4.2.1.22
   L-Serine + Homocysteine <-> H2O + Cystathionine  (cytosol)
   Genes: XF_RS02520

Transport, Vacuolar
1. H2Ot5 (rxn05319_c0)
   H2O [cytosol] -> H2O [extracellular space]
2. GLUt2 (rxn05297_c0)
   L-Glutamate [extracellular space] + H+ [extracellular space] <-> L-Glutamate [cytosol] + H+ [cytosol]
   Genes: XF_RS08400 and XF_RS02730

Inositol phosphate metabolism
1. 1D-myo-Inositol 1-phosphate phosphohydrolase (rxn00881_c0), EC 3.1.3.25
   H2O + Inositol 1-phosphate -> Phosphate + L-Inositol  (cytosol)
   Genes: XF_RS10720
2. 1D-myo-Inositol 4-phosphate phosphohydrolase (rxn00882_c0), EC 3.1.3.25
   H2O + Inositol 4-phosphate -> Phosphate + L-Inositol  (cytosol)
   Genes: XF_RS10720

Purine and Pyrimidine Biosynthesis
1. dihydroorotic acid (menaquinone-8) (rxn08336_c0), EC 1.3.3.1
   S-Dihydroorotate + Menaquinone 8 -> Orotate + Menaquinol 8  (cytosol)
   Genes: XF_RS11200

poly(ribitol phosphate) wall teichoic acid biosynthesis I (B. subtilis)
1. UDP-N-acetyl-D-mannosamine:N-acetyl-beta-D-glucosaminyldiphosphoundecaprenol beta-1,4-N-acetylmannosaminyltransferase (rxn03852_c0), EC 2.4.1.187
   UDP-N-acetyl-D-mannosamine + Undecaprenyl diphospho N-acetyl-glucosamine <-> UDP + N-Acetyl-beta-D-mannosaminyl-1,4-N-acetyl-D- glucosaminyldiphosphoundecaprenol  (cytosol)
   Genes: XF_RS10235

Cyanoamino acid metabolism
1. (5-Glutamyl)-peptide:amino-acid 5-glutamyltransferase (rxn02791_c0), EC 2.3.2.2
   L-Glutamate + L-3-Cyanoalanine <-> H2O + gamma-Glutamyl-beta-cyanoalanine  (cytosol)
   Genes: XF_RS04215

glycerol degradation I
1. glycerol transport in/out via diffusion reversible (rxn05581_c0)
   Glycerol [cytosol] <-> Glycerol [extracellular space]
   Genes: XF_RS09845

Teichoic acid biosynthesis
1. trans-hexaprenyltranstransferase (rxn03891_c0), EC 2.5.1.-, 2.5.1.30
   Isopentenyldiphosphate + all-trans-Hexaprenyl diphosphate -> PPi + H+ + all-trans-Heptaprenyl diphosphate  (cytosol)
   Genes: XF_RS05860

superpathway of phospholipid biosynthesis I (bacteria)
1. acyl-CoA:sn-glycerol-3-phosphate 1-O-acyltransferase (rxn10204_c0), EC 2.3.1.15
   Glycerol-3-phosphate + strcoa -> CoA + 1-octadecanoyl-sn-glycerol 3-phosphate  (cytosol)
   Genes: XF_RS04390

Carbon fixation in photosynthetic organisms
1. Sedoheptulose 1,7-bisphosphate D-glyceraldehyde-3-phosphate-lyase (rxn01334_c0), EC 4.1.2.-, 4.1.2.13
   Sedoheptulose 1,7-bisphosphate <-> Glycerone-phosphate + D-Erythrose4-phosphate  (cytosol)
   Genes: XF_RS03490
2. D-Fructose 6-phosphate:D-glyceraldehyde-3-phosphate glycolaldehyde transferase (rxn00785_c0), EC 2.2.1.1
   D-fructose-6-phosphate + Glyceraldehyde3-phosphate <-> D-Xylulose5-phosphate + D-Erythrose4-phosphate  (cytosol)
   Genes: XF_RS08395

Peptidoglycan Metabolism
1. Undecaprenyl-diphospho-N-acetylmuramoyl-(N-acetylglucosamine)- (rxn03406_c0), EC 6.3.1.2
   ATP + NH3 + Undecaprenyl-diphospho-N-acetylmuramoyl-(N-acetylglucosamine)-L-alanyl-D-glutamyl-L-lysyl-D-alanyl-D-alanine -> ADP + Phosphate + H+ + Undecaprenyl-diphospho-N-acetylmuramoyl-(N-acetylglucosamine)-L-alanyl-D-glutaminyl-L-lysyl-D-alanyl-D-alanine  (cytosol)
   Genes: XF_RS07975

Aminobenzoate degradation
1. Acylamide aminohydrolase (rxn03869_c0), EC 3.5.1.4
   H2O + Benzamide -> NH3 + Benzoate  (cytosol)
   Genes: XF_RS10570
2. 4-Nitrophenyl phosphate phosphohydrolase (rxn02166_c0), EC 3.1.3.1, 3.1.3.2, 3.1.3.41
   H2O + 4-Nitrophenyl phosphate -> Phosphate + PNP  (cytosol)
   Genes: XF_RS02735

Starch and sucrose metabolism
1. cellobiose glucohydrolase (rxn00020_c0), EC 3.2.1.21
   H2O + CELB -> 2 beta-D-Glucose  (cytosol)
   Genes: XF_RS01820
2. cellobiose glucohydrolase (rxn00222_c0), EC 3.2.1.21, 3.2.1.74
   H2O + CELB -> 2 D-Glucose  (cytosol)
   Genes: XF_RS01820

Pentose and glucuronate interconversions
1. UTP:alpha-D-glucose-1-phosphate uridylyltransferase (rxn00213_c0), EC 2.7.7.9
   UTP + Glucose-1-phosphate <-> PPi + UDP-glucose  (cytosol)
   Genes: XF_RS10520

Galactose metabolism
1. ATP:D-tagatose-6-phosphate 1-phosphotransferase (rxn02314_c0), EC 2.7.1.11, 2.7.1.144, 2.7.1.56
   ATP + D-Tagatose 6-phosphate <-> ADP + H+ + D-Tagatose 1,6-biphosphate  (cytosol)
   Genes: XF_RS01160

superoxide radicals degradation
1. Superoxide:superoxide oxidoreductase (rxn00206_c0), EC 1.15.1.1
   2 H+ + 2 O2- -> O2 + H2O2  (cytosol)
   Genes: XF_RS11375

superpathway of chorismate metabolism
1. GTP 7,8-8,9-dihydrolase (rxn00299_c0), EC 3.5.4.16
   H2O + GTP -> Formate + H+ + 7,8-Dihydroneopterin 3'-triphosphate  (cytosol)
   Genes: XF_RS08590 or XF_RS09105
2. 1,4-dihydroxy-2-naphthoate octaprenyltransferase (rxn08333_c0), EC 2.5.1.74
   1-4-Dihydroxy-2-naphthoate + Farnesylfarnesylgeraniol -> CO2 + PPi + 2-Demethylmenaquinol 8  (cytosol)

TCA cycle VII (acetate-producers)
1. FAD-dependent malate dehydrogenase (rxn08900_c0), EC 1.1.5.4, 1.1.99.16
   L-Malate + Ubiquinone-8 -> Oxaloacetate + Ubiquinol-8  (cytosol)
   Genes: XF_RS04040

Lysine degradation
1. 6-Amino-2-oxohexanoate cyclation (rxn02916_c0)
   2-Oxo-6-aminocaproate -> H2O + H+ + delta1-Piperideine-2-carboxylate  (cytosol)
2. L-Lysine 2,3-aminomutase (rxn00321_c0), EC 5.4.3.2
   L-Lysine <-> L-beta-Lysine  (cytosol)
   Genes: XF_RS10710

Oxidoreduction of electron transfer metabolites
1. NADH dehydrogenase (ubiquinone-8 & 3.5 protons) (rxn10122_c0), EC 1.6.5.3
   NADH [cytosol] + 4.5 H+ [cytosol] + Ubiquinone-8 [cytosol] <-> NAD [cytosol] + 3.5 H+ [extracellular space] + Ubiquinol-8 [cytosol]
   Genes: XF_RS01340 and XF_RS01330 and XF_RS01380 and XF_RS01370 and XF_RS01325 and XF_RS01355 and XF_RS01365 and XF_RS01335 and XF_RS01345 and XF_RS01320 and XF_RS01375 and XF_RS01350 and XF_RS01385 and XF_RS01360

rubber biosynthesis
1. Farnesyl diphosphate:Isopentenyl diphosphate farnesyl cistransferase (rxn03843_c0), EC 2.5.1.-
   Isopentenyldiphosphate + Farnesyldiphosphate -> PPi + H+ + trans,trans,cis-Geranylgeranyl diphosphate  (cytosol)
   Genes: XF_RS04460

Lipid A-core biosynthesis (E. coli K-12)
1. heptosyltransferase I (LPS core synthesis) (rxn08710_c0), EC 2.4.-.-
   3 H+ + kdo2-lipid a + ADP-L-glycero-D-manno-heptose -> ADP + heptosyl-kdo2-lipidA  (cytosol)
2. heptosyltransferase II (LPS core synthesis) (rxn08711_c0), EC 2.-.-.-
   ADP-L-glycero-D-manno-heptose + heptosyl-kdo2-lipidA <-> ADP + heptosyl-heptosyl-kdo2-lipidA  (cytosol)
   Genes: XF_RS09335

Alanine and Aspartate Metabolism
1. D-Amino acid dehydrogenase (rxn08291_c0), EC 1.4.99.1
   H2O + FAD + H+ + D-Alanine <-> NH3 + Pyruvate + FADH2  (cytosol)
   Genes: XF_RS03595

ATP biosynthesis
1. F(1)-ATPase (rxn10042_c0), EC 3.6.3.14, 7.1.2.2
   ADP [cytosol] + Phosphate [cytosol] + 4 H+ [extracellular space] <-> H2O [cytosol] + ATP [cytosol] + 3 H+ [cytosol]
   Genes: XF_RS04840 and XF_RS04830 and XF_RS04835 and XF_RS04850 and XF_RS04845

D-Alanine metabolism
1. alanine racemase (rxn00283_c0), EC 5.1.1.1
   L-Alanine <-> D-Alanine  (cytosol)
   Genes: XF_RS03600
2. D-AlanineD-Alanine ligase (ADP-forming) (rxn00851_c0), EC 6.3.2.4
   ATP + 2 D-Alanine -> ADP + Phosphate + H+ + Ala-Ala  (cytosol)

superpathway of methylglyoxal degradation
1. D-lactate dehydrogenase (rxn08783_c0), EC 1.1.-.-, 1.1.2.4, 1.1.5.-
   D-Lactate + Ubiquinone-8 -> Pyruvate + Ubiquinol-8  (cytosol)
   Genes: XF_RS01485

ophiobolin F biosynthesis
1. geranylgeranyl-diphosphate:isopentenyl-diphosphate transtransferase (rxn05287_c0), EC 2.5.1.81
   Isopentenyldiphosphate + Geranylgeranyl diphosphate -> PPi + H+ + pendp  (cytosol)
   Genes: XF_RS05860

aerobic respiration I (cytochrome c)
1. fumarate reductase complex (i.e. FRD, involved in anaerobic respiration, repressed in aerobic respiration) (rxn09272_c0), EC 1.3.5.1, 1.3.99.1
   Succinate + Ubiquinone-8 <-> Fumarate + Ubiquinol-8  (cytosol)
   Genes: XF_RS04560 or (XF_RS04555 and XF_RS04550) or (XF_RS04560 and XF_RS04565)

Quinone Biosynthesis
1. PPTT (rxn03892_c0), EC 2.5.1.-, 2.5.1.33
   Isopentenyldiphosphate + pendp -> PPi + H+ + all-trans-Hexaprenyl diphosphate  (cytosol)
   Genes: XF_RS05860

Glycerolipid metabolism
1. ATP:glycerol 3-phosphotransferase (rxn00615_c0), EC 2.7.1.30
   ATP + Glycerol <-> ADP + H+ + Glycerol-3-phosphate  (cytosol)
   Genes: XF_RS09850
2. Glycerol:NAD+ oxidoreductase (rxn00763_c0), EC 1.1.1.-, 1.1.1.1, 1.1.1.21
   NAD + Glycerol <-> NADH + H+ + D-Glyceraldehyde  (cytosol)
   Genes: XF_RS01865 and XF_RS10335 and XF_RS07425 and XF_RS07485 and XF_RS04805

Benzoate degradation
1. 4-Carboxymuconolactone carboxy-lyase (rxn02483_c0), EC 4.1.1.44
   H+ + 4-Carboxymuconolactone -> CO2 + 3-oxoadipate-enol-lactone  (cytosol)
   Genes: XF_RS07595

beta-Alanine metabolism
1. L-aspartate 1-carboxy-lyase (beta-alanine-forming) (rxn00346_c0), EC 4.1.1.11, 4.1.1.15
   L-Aspartate + H+ -> CO2 + beta-Alanine  (cytosol)
   Genes: XF_RS00980
2. (R)-Pantoate:beta-alanine ligase (AMP-forming) (rxn01791_c0), EC 6.3.2.1
   ATP + beta-Alanine + Pantoate -> PPi + AMP + 2 H+ + PAN  (cytosol)
   Genes: XF_RS00975

Carbon fixation pathways in prokaryotes
1. Succinate:(acceptor) oxidoreductase (rxn00288_c0), EC 1.3.99.1
   Fumarate + FADH2 -> FAD + Succinate + H+  (cytosol)
   Genes: XF_RS04550 or XF_RS04555 or (XF_RS04560 and XF_RS04565)

superpathway of cytosolic glycolysis (plants), pyruvate dehydrogenase and TCA cycle
1. 2-Oxoglutarate dehydrogenase complex (rxn08094_c0), EC 1.2.1.M9, 1.2.4.2, 1.8.1.4
   NAD + CoA + 2-Oxoglutarate <-> NADH + CO2 + Succinyl-CoA  (cytosol)
   Genes: XF_RS06555 or XF_RS06540 or XF_RS06550

Styrene degradation
1. AMID5 (rxn03839_c0), EC 3.5.1.4
   H2O + Acrylamide -> NH3 + Acrylate  (cytosol)
   Genes: XF_RS10570

Nucleotide Metabolism
1. adenylate kinase (Inorganic triphosphate) (rxn10052_c0)
   AMP + Triphosphate <-> ADP + PPi  (cytosol)
   Genes: XF_RS01165

superpathway of histidine, purine, and pyrimidine biosynthesis
1. (S)-dihydroorotate:quinone oxidoreductase (rxn08335_c0), EC 1.3.3.1, 1.3.5.2
   S-Dihydroorotate + Ubiquinone-8 -> Orotate + Ubiquinol-8  (cytosol)
   Genes: XF_RS11200

Tryptophan metabolism
1. Indole-3-acetamide amidohydrolase (rxn02222_c0), EC 3.5.1.4
   H2O + Indole-3-acetamide -> NH3 + Indoleacetate  (cytosol)
   Genes: XF_RS10570

Respiration
1. Ferredoxin:NADP+ oxidoreductase (rxn05937_c0), EC 1.18.1.2
   NADP + H+ + Reducedferredoxin <-> NADPH + Oxidizedferredoxin  (cytosol)
   Genes: XF_RS08170

sedoheptulose bisphosphate bypass
1. ATP:Sedoheptulose 7-phosphate 1-phosphotransferase (rxn01343_c0), EC 2.7.1.11
   ATP + Sedoheptulose7-phosphate <-> ADP + H+ + Sedoheptulose 1,7-bisphosphate  (cytosol)
   Genes: XF_RS01160

pentose phosphate pathway (oxidative branch) I
1. D-glucose-6-phosphate:NADP+ 1-oxidoreductase (rxn00604_c0), EC 1.1.1.363, 1.1.1.49
   NADP + D-glucose-6-phosphate <-> NADPH + H+ + 6-phospho-D-glucono-1-5-lactone  (cytosol)
   Genes: XF_RS04530

Lipids
1. b-ketoacyl synthetase (n-C14:0) (rxn05744_c0)
   12 NADPH + Acetyl-CoA + 17 H+ + 6 Malonyl-CoA -> 5 H2O + 12 NADP + 7 CoA + 6 CO2 + Myristic acid  (cytosol)

L-isoleucine degradation I
1. (S)-3-methyl-2-oxopentanoate:NAD+ 2-oxidoreductase (CoA-methylbutanoylating) (rxn02269_c0), EC 1.2.1.-, 1.2.1.25
   NAD + CoA + 3MOP -> NADH + CO2 + 2-Methylbutyryl-CoA  (cytosol)

long-chain fatty acid activation
1. acyl-coenzyme A ligase (rxn05736_c0), EC 6.2.1.3
   ATP + CoA + Myristic acid -> PPi + AMP + H+ + Myristoyl-CoA  (cytosol)

Fatty acid synthesis
1. Fatty acid biosynthesis (n-C18:0) (rxn10954_c0)
   16 NADPH + 15 H+ + Acetoacetyl-ACP + 7 Malonyl-acyl-carrierprotein- -> 8 H2O + 16 NADP + 7 CO2 + 7 ACP + Octadecanoyl-ACP  (cytosol)

Transport, extracellular
1. calcium transport in/out via proton antiporter (rxn05514_c0), EC 2.A.19.-.-
   Ca2+ [extracellular space] + H+ [cytosol] -> Ca2+ [cytosol] + H+ [extracellular space]

L-lysine biosynthesis I
1. L-Aspartate-4-semialdehyde hydro-lyase (adding pyruvate and cyclizing) (rxn01644_c0), EC 4.2.1.52
   Pyruvate + L-Aspartate4-semialdehyde -> 2 H2O + H+ + Dihydrodipicolinate  (cytosol)

L-leucine degradation I
1. 4-methyl-2-oxopentanoate:NAD+ oxidoreductase (CoA-mehtylpropanoylating) (rxn01207_c0), EC 1.2.1.25
   NAD + CoA + 4MOP -> NADH + CO2 + Isovaleryl-CoA  (cytosol)

Valine, leucine, and isoleucine metabolism
1. 3-isopropylmalate dehydrogenase (rxn13022_c0)
   NAD + 2-Isopropylmalate -> NADH + CO2 + 4MOP  (cytosol)